Cardiolipin Biosynthesis CL(a-13:0/i-21:0/18:2(9Z,11Z)/i-17:0)[rac] (SMP0528951)

Organism: Mus musculus
Category: Metabolite Pathway / Metabolic

Description
Cardiolipin (CL) is an important component of the inner mitochondrial membrane where it constitutes about 20% of the total lipid composition. It is essential for the optimal function of numerous enzymes that are involved in mitochondrial energy metabolism (Wikipedia). Cardiolipin biosynthesis occurs mainly in the mitochondria, but there also exists an alternative synthesis route for CDP-diacylglycerol that takes place in the endoplasmic reticulum. This second route may supplement this pathway. All membrane-localized enzymes are coloured dark green in the image. First, dihydroxyacetone phosphate (or glycerone phosphate) from glycolysis is used by the cytosolic enzyme glycerol-3-phosphate dehydrogenase [NAD(+)] to synthesize sn-glycerol 3-phosphate. Second, the mitochondrial outer membrane enzyme glycerol-3-phosphate acyltransferase esterifies an acyl-group to the sn-1 position of sn-glycerol 3-phosphate to form 1-acyl-sn-glycerol 3-phosphate (lysophosphatidic acid or LPA). Third, the enzyme 1-acyl-sn-glycerol-3-phosphate acyltransferase converts LPA into phosphatidic acid (PA or 1,2-diacyl-sn-glycerol 3-phosphate) by esterifying an acyl-group to the sn-2 position of the glycerol backbone. PA is then transferred to the inner mitochondrial membrane to continue cardiolipin synthesis. Fourth, magnesium-dependent phosphatidate cytidylyltransferase catalyzes the conversion of PA into CDP-diacylglycerol. Fifth, CDP-diacylglycerol--glycerol-3-phosphate 3-phosphatidyltransferase synthesizes phosphatidylglycerophosphate (PGP). Sixth, phosphatidylglycerophosphatase and protein-tyrosine phosphatase dephosphorylates PGP to form phosphatidylglycerol (PG). Last, cardiolipin synthase catalyzes the synthesis of cardiolipin by transferring a phosphatidyl group from a second CDP-diacylglycerol to PG. It requires a divalent metal cation cofactor.

Reactions among these elements
1. Dihydroxyacetone phosphate + NADH => Glycerol 3-phosphate + NAD; enzyme: Glycerol-3-phosphate dehydrogenase [NAD(+)], cytoplasmic (Gpd1)
2. Anteisotridecanoyl-CoA + Glycerol 3-phosphate => Coenzyme A + LysoPA(a-13:0/0:0); enzyme: Glycerol-3-phosphate acyltransferase
3. LysoPA(a-13:0/0:0) + Isoheneicosanoyl-CoA => PA(a-13:0/i-21:0) + Coenzyme A; enzyme: 1-Acyl-sn-glycerol-3-phosphate acyltransferase epsilon
4. Cytidine triphosphate + PA(a-13:0/i-21:0) => Pyrophosphate + CDP-DG(a-13:0/i-21:0); enzyme: Phosphatidate cytidylyltransferase 2
5. CDP-DG(a-13:0/i-21:0) + Glycerol 3-phosphate => PGP(a-13:0/i-21:0) + Cytidine monophosphate; enzyme: CDP-diacylglycerol--glycerol-3-phosphate 3-phosphatidyltransferase, mitochondrial

Proteins
Glycerol-3-phosphate dehydrogenase [NAD(+)], cytoplasmic (Gpd1, P13707); Glycerol-3-phosphate dehydrogenase [NAD(+)], cytoplasmic (Gpd1, Q5DTS5); 1-Acyl-sn-glycerol-3-phosphate acyltransferase epsilon (Agpat5, Q9D1E8); 1-acyl-sn-glycerol-3-phosphate acyltransferase epsilon (Agpat5, Q8CGN6); Phosphatidate cytidylyltransferase 2 (Cds2, Q99L43); Phosphatidate cytidylyltransferase 2 (Cds2, Q6NSU1); CDP-diacylglycerol--glycerol-3-phosphate 3-phosphatidyltransferase, mitochondrial (Pgs1, Q8BHF7); CDP-diacylglycerol--glycerol-3-phosphate 3-phosphatidyltransferase, mitochondrial (Pgs1, Q8R4R7); Phosphatidylglycerophosphatase and protein-tyrosine phosphatase 1 (Ptpmt1, Q66GT5); Phosphatidylglycerophosphatase and protein-tyrosine phosphatase 1 (Ptpmt1, Q9D622); Glycerol-3-phosphate acyltransferase; Cardiolipin synthase

Genes in the diagram
Gpam, Crls1

Metabolites
Anteisotridecanoyl-CoA; CDP-DG(18:2(9Z,11Z)/i-17:0); CDP-DG(a-13:0/i-21:0); Coenzyme A; Cytidine monophosphate; Cytidine triphosphate; Dihydroxyacetone phosphate; Glycerol 3-phosphate; Hydrogen Ion; Isoheneicosanoyl-CoA; LysoPA(a-13:0/0:0); NAD; NADH; PA(a-13:0/i-21:0); PG(16:0/16:0); PGP(a-13:0/i-21:0); Phosphate; Pyrophosphate; Water

References
PMID 3027100, PMID 3755721, PMID 3015943, PMID 1721057, PMID 16682971, PMID 16141072